334413.6 (emmamglass/PATHGENN): genome-scale metabolic model of Finegoldia magna ATCC 29328
File 334413.6.sbml in the GitHub repository emmamglass/PATHGENN.

The model has 877 reactions, 987 metabolites and 641 genes. Metabolites by compartment: cytosol 938, extracellular 49.
The model file names no subsystems; reactions are grouped by the subsystem or pathway that their identifiers have in BiGG, VMH, KEGG or MetaCyc, so a group may be only a fragment of its pathway.

Subsystems (reactions, genes):
- Reactions with no subsystem: 110, 108
- Purine metabolism: 79, 102
- Pyrimidine metabolism: 65, 73
- Exchange and demand reactions: 50, 0
- Transport: 43, 0
- Aminoacyl-tRNA biosynthesis: 21, 31
- Glycolysis / Gluconeogenesis: 19, 25
- Metabolism of xenobiotics by cytochrome P450: 19, 1
- Cysteine and methionine metabolism: 18, 23
- Porphyrin and chlorophyll metabolism: 18, 24
- Amino sugar and nucleotide sugar metabolism: 16, 14
- Arginine and proline metabolism: 16, 18
- One carbon pool by folate: 15, 9
- Glycine, serine and threonine metabolism: 15, 18
- Nicotinate and nicotinamide metabolism: 14, 18
- Folate biosynthesis: 14, 12
- Alanine, aspartate and glutamate metabolism: 12, 11
- Pentose phosphate pathway: 12, 13
- Phenylalanine, tyrosine and tryptophan biosynthesis: 12, 11
- Ubiquinone and other terpenoid-quinone biosynthesis: 12, 10
- Fatty acid biosynthesis: 12, 4
- Selenocompound metabolism: 11, 32
- Phenylalanine metabolism: 11, 10
- Terpenoid backbone biosynthesis: 11, 9
- Glycerophospholipid metabolism: 11, 11
- Peptidoglycan biosynthesis: 10, 17
- Methane metabolism: 10, 12
- Drug metabolism - other enzymes: 9, 13
- Limonene and pinene degradation: 9, 3
- Pantothenate and CoA biosynthesis: 9, 6
- Thiamine metabolism: 8, 9
- Fructose and mannose metabolism: 8, 9
- Pyruvate metabolism: 7, 10
- Vitamin B6 metabolism: 7, 5
- Starch and sucrose metabolism: 6, 14
- Lysine biosynthesis: 6, 9
- Histidine metabolism: 6, 4
- Valine, leucine and isoleucine degradation: 6, 3
- Galactose metabolism: 6, 4
- Nitrogen metabolism: 5, 8
- Glyoxylate and dicarboxylate metabolism: 4, 11
- Propanoate metabolism: 4, 7
- Primary bile acid biosynthesis: 4, 1
- Glycerolipid metabolism: 4, 10
- Riboflavin metabolism: 4, 3
- Tryptophan metabolism: 4, 4
- Citrate cycle (TCA cycle): 3, 4
- D-Glutamine and D-glutamate metabolism: 3, 3
- Sphingolipid metabolism: 3, 3
- Fatty Acid Degradation: 3, 3
- Chloroalkane and chloroalkene degradation: 3, 2
- Inositol phosphate metabolism: 3, 2
- Glutathione metabolism: 3, 5
- Butanoate metabolism: 3, 2
- molybdenum cofactor biosynthesis: 2, 6
- Lipoic acid metabolism: 2, 1
- Lipopolysaccharide biosynthesis: 2, 2
- Sulfur metabolism: 2, 4
- D-Alanine metabolism: 2, 2
- Biotin metabolism: 2, 2
- Taurine and hypotaurine metabolism: 2, 2
- Polyketide sugar unit biosynthesis: 2, 1
- Carotenoid biosynthesis: 2, 2
- Pentose and glucuronate interconversions: 2, 2
- Ascorbate and aldarate metabolism: 2, 4
- Streptomycin biosynthesis: 2, 3
- Carbon fixation in photosynthetic organisms: 2, 2
- Aminobenzoate degradation: 2, 3
- Naphthalene degradation: 2, 1
- Lysine degradation: 2, 1
- Styrene degradation: 2, 2
- peptidoglycan biosynthesis II (staphylococci): 2, 0
- Nitrotoluene degradation: 1, 4
- Butirosin and neomycin biosynthesis: 1, 1
- dTDP-3-acetamido-alpha-D-fucose biosynthesis: 1, 1
- Biosynthesis of vancomycin group antibiotics: 1, 1
- fatty acid beta-oxidation II (peroxisome): 1, 1
- beta-Alanine metabolism: 1, 1
- Insect hormone biosynthesis: 1, 1
- cyanate degradation: 1, 1
- Biosynthesis of unsaturated fatty acids: 1, 2
- lactose degradation II: 1, 1
- Biosynthesis of ansamycins: 1, 1
- Ether lipid metabolism: 1, 3
- Valine, leucine and isoleucine biosynthesis: 1, 1
- Glycosphingolipid biosynthesis - ganglio series: 1, 1
- Caprolactam degradation: 1, 1
- Phenylpropanoid biosynthesis: 1, 1
- Cutin, suberine and wax biosynthesis: 1, 1
- Tyrosine metabolism: 1, 1
- pyruvate fermentation to acetate and lactate I: 1, 2
- superpathway of cytosolic glycolysis (plants), pyruvate dehydrogenase and TCA cycle: 1, 1
- Carbon fixation pathways in prokaryotes: 1, 1
- Steroid hormone biosynthesis: 1, 1
- glycerol degradation V: 1, 3
- Zeatin biosynthesis: 1, 1
- Drug metabolism - cytochrome P450: 1, 1
- Penicillin and cephalosporin biosynthesis: 1, 1
- N-Glycan biosynthesis: 1, 1
- L-phenylalanine degradation III: 1, 0
- superpathway of coenzyme A biosynthesis III (mammals): 1, 0
- indolmycin biosynthesis: 1, 0
- superpathway of histidine, purine, and pyrimidine biosynthesis: 1, 0
- L-proline biosynthesis II (from arginine): 1, 0
- pyridoxal 5'-phosphate biosynthesis II: 1, 0
- fructoselysine and psicoselysine degradation: 1, 0
- enterobacterial common antigen biosynthesis: 1, 0
- poly(ribitol phosphate) wall teichoic acid biosynthesis I (B. subtilis): 1, 0
- peptidoglycan biosynthesis I (meso-diaminopimelate containing): 1, 0
- superpathway of chorismate metabolism: 1, 0
- superpathway of L-arginine, putrescine, and 4-aminobutanoate degradation: 1, 0
- lovastatin biosynthesis: 1, 0
- nitrogen fixation II (flavodoxin): 1, 0
- histamine degradation: 1, 0
- 1,3-propanediol biosynthesis (engineered): 1, 0
- archaetidylserine and archaetidylethanolamine biosynthesis: 1, 0
- nitrogen fixation I (ferredoxin): 1, 0

Biomass reaction Biomass Reaction: 0.4 Protein biosynthesis + 0.15 RNA transcription + 0.05 DNA replication + 0.05 Lipid + 0.2 Cell Wall polymer + 0.2 Cofactor Pool + 20 H2O + 20 ATP => Biomass + 20 ADP + 20 Phosphate